Two-component system - Thermococcus sp. 4557
KEGG pathway the02020
Organism: Thermococcus sp. 4557 (Prokaryotes > Archaea > Methanobacteriota > Thermococcus)
Derived from the reference map by orthology, which does not show that the pathway is active here.
Class: Environmental Information Processing > Signal transduction

Genes
  GQS_08940: ATP:dephospho-CoA triphosphoribosyl transferase [K05966; EC 2.4.2.52]
  GQS_08205: NADP-dependent malic enzyme [K00027; EC 1.1.1.38]
  GQS_04425: Nitrogen regulatory protein P-II (glnB) [K04751]
  GQS_06385: glutamine synthetase [K01915; EC 6.3.1.2]
  GQS_09010: acetyl-CoA acetyltransferase [K00626; EC 2.3.1.9]
  GQS_02685: UDP-N-acetylglucosamine 2-epimerase [K01791; EC 5.1.3.14]
  GQS_02680: UDP-N-acetyl-D-mannosaminuronate dehydrogenase [K02472; EC 1.1.1.336]
  GQS_05950: UDP-N-acetyl-D-mannosamine 6-dehydrogenase [K02472; EC 1.1.1.336]
